Ascorbate and aldarate metabolism - Bacillus sp. X1(2014)
KEGG pathway gst00053
Organism: Bacillus sp. X1(2014) (Prokaryotes > Bacteria > Bacilli > Bacillus)
Derived from the reference map by orthology, which does not show that the pathway is active here.
Class: Metabolism > Carbohydrate metabolism

[UDP-GlcA/GalA biosynthesis, UDP-Glc => UDP-GlcA => UDP-GalA (module M00999, complete in this genome)]
1) UDP-glucose => UDP-glucuronate. UDP-glucose + H2O + 2 NAD+ <=> UDP-glucuronate + 2 NADH + 2 H+ (R00286, EC 1.1.1.22). Catalysed by UDPglucose 6-dehydrogenase: HW35_08065, HW35_08780.
2) UDP-glucuronate <=> UDP-D-galacturonate (R01385, EC 5.1.3.6). Catalysed by UDP-glucuronate 4-epimerase: HW35_09625.

[Further reactions]
- Ascorbate => L-Ascorbate 6-phosphate. Protein N(pi)-phospho-L-histidine + Ascorbate <=> Protein histidine + L-Ascorbate 6-phosphate (R07671, EC 2.7.1.194). Catalysed by ascorbate PTS system EIIB component: HW35_08550; ascorbate PTS system EIIC component: HW35_08545.

[Modules complete in this genome]
- UDP-GlcA/GalA biosynthesis, UDP-Glc => UDP-GlcA => UDP-GalA (M00999)
